chlorosalicylate degradation in an organism or community that the file does not name
Subsystem of Leptolyngbya_sp.O-77 (paromita98/RECONSTRUCTION-OF-GENOME-SCALE-METABOLIC-MODEL), a genome-scale metabolic model of an organism or community that the file does not name. It holds 3 reactions and 4 genes.

- H+ + NADH + Maleylacetate → NAD + 3-Oxoadipate in the cytosol. 3-oxoadipate:NAD+ oxidoreductase (EC 1.3.1.32), encoded by NZ_AP017367_1_1610147_1608759 or NZ_AP017367_1_3377045_3378466 or NZ_AP017367_1_3406301_3404772 or NZ_AP017367_1_834829_833447.
- H+ + NADPH + Maleylacetate → NADP + 3-Oxoadipate in the cytosol. 3-oxoadipate:NADP+ oxidoreductase (EC 1.3.1.32), encoded by NZ_AP017367_1_1610147_1608759 or NZ_AP017367_1_3377045_3378466 or NZ_AP017367_1_3406301_3404772 or NZ_AP017367_1_834829_833447.
- H+ + NADH + 5-Methylmaleylacetate → NAD + 2-Methyl-3-oxoadipate in the cytosol. maleylacetate reductase (EC 1.3.1.32), encoded by NZ_AP017367_1_1610147_1608759 or NZ_AP017367_1_3377045_3378466 or NZ_AP017367_1_3406301_3404772 or NZ_AP017367_1_834829_833447.

Genes: NZ_AP017367_1_1610147_1608759, NZ_AP017367_1_3377045_3378466, NZ_AP017367_1_3406301_3404772, NZ_AP017367_1_834829_833447